A KEGG organism pathway
Organism: Enterobacter sp. PGRG2 (Prokaryotes > Bacteria > Enterobacteria > Enterobacter)
Projected from a reference pathway through KEGG orthologs, so not all of it need apply to this organism.

Genes:
  QRD42_16225: DNA polymerase III subunit theta [K02345; EC 2.7.7.7]
  dnaQ (QRD42_09005): (GenBank) DNA polymerase III subunit epsilon [K02342; EC 2.7.7.7]
  dnaE (QRD42_08810): (GenBank) DNA polymerase III subunit alpha [K02337; EC 2.7.7.7]
  dnaX (QRD42_09850): (GenBank) DNA polymerase III subunit gamma/tau [K02343; EC 2.7.7.7]
  holB (QRD42_13000): (GenBank) DNA polymerase III subunit delta' [K02341; EC 2.7.7.7]
  holA (QRD42_10710): (GenBank) DNA polymerase III subunit delta [K02340; EC 2.7.7.7]
  QRD42_07745: DNA polymerase III subunit psi [K02344; EC 2.7.7.7]
  holC (QRD42_07455): (GenBank) DNA polymerase III subunit chi [K02339; EC 2.7.7.7]
  dnaN (QRD42_04750): (GenBank) DNA polymerase III subunit beta [K02338; EC 2.7.7.7]
  dnaB (QRD42_06505): (GenBank) replicative DNA helicase [K02314; EC 5.6.2.3]
  dnaG (QRD42_01890): (GenBank) DNA primase [K02316; EC 2.7.7.101]
  ssb1 (QRD42_06535): (GenBank) single-stranded DNA-binding protein SSB1 [K03111]
  rnhA (QRD42_09000): (GenBank) ribonuclease HI [K03469; EC 3.1.26.4]
  rnhB (QRD42_08805): (GenBank) ribonuclease HII [K03470; EC 3.1.26.4]
  polA (QRD42_05010): (GenBank) DNA polymerase I [K02335; EC 2.7.7.7]
  ligB (QRD42_04490): (GenBank) NAD-dependent DNA ligase LigB [K01972; EC 6.5.1.2]
  ligA (QRD42_10290): (GenBank) NAD-dependent DNA ligase LigA [K01972; EC 6.5.1.2]

The pathway described above: DNA replication - Enterobacter sp. PGRG2
KEGG pathway enj03030
Class: Genetic Information Processing > Replication and repair
